Chloroalkane and chloroalkene degradation in Megamonas hypermegale ART12/1
Subsystem of 657316.3 (emmamglass/PATHGENN), a genome-scale metabolic model of Megamonas hypermegale ART12/1. It holds 5 reactions and 3 genes.
The model file names no subsystems; reactions are grouped by the subsystem or pathway that their identifiers have in BiGG, VMH, KEGG or MetaCyc, so a group may be only a fragment of its pathway.
Identifiers like anr:Ana3638_03680 are KEGG genes, often of other species, which seem to stand in for this genome's matching genes.

1. Reduced Ferredoxin:Acetylene Oxidoreductase (Atp-Hydrolysing), EC 1.18.6.1
   Ethyne + H2O + ATP + H+ + Reducedferredoxin <=> Ethylene + ADP + Phosphate + Oxidizedferredoxin  (cytosol)
   Genes: anr:Ana3638_03680

2. cis-1,3-Dichloropropene chlorohydrolase, EC 3.8.1.5
   cis-1,3-Dichloropropene + H2O <=> cis-3-Chloro-2-propene-1-ol + H+ + Cl-  (cytosol)
   Genes: dia:Dtpsy_1592

3. 1,2-Dichloroethane halidohydrolase, EC 3.8.1.5
   Dutch liquid + H2O <=> 2-Chloroethanol + H+ + Cl-  (cytosol)
   Genes: dia:Dtpsy_1592

4. trans-1,3-Dichloropropene chlorohydrolase, EC 3.8.1.5
   trans-1,3-Dichloropropene + H2O <=> trans-3-Chloro-2-propene-1-ol + H+ + Cl-  (cytosol)
   Genes: dia:Dtpsy_1592

5. cis-3-Chloro-2-propene-1-ol:NAD+ oxidoreductase, EC 1.1.1.1
   NAD + cis-3-Chloro-2-propene-1-ol <=> cis-3-Chloroallyl aldehyde + NADH + H+  (cytosol)
   Genes: pca:Pcar_2506